Squalene and cholesterol synthesis in Escherichia coli KTE4
Subsystem of AGORA2 Escherichia coli KTE4, a genome-scale metabolic model of Escherichia coli KTE4, version 2.01. It holds 4 reactions and 7 genes.

1. Diphosphomevalonate Decarboxylase, Cytosol
   (R)-5-Diphosphomevalonate + ATP => ADP + CO2 + Isopentenyl diphosphate + phosphate  (cytosol)
   Genes: WP_000137653.1

2. Isopentenyl-Diphosphate D-Isomerase, EC 5.3.3.2
   Isopentenyl diphosphate <=> Dimethylallyl diphosphate  (cytosol)
   Genes: WCC_RS08200 or WP_001192798.1

3. (2E,6E)-farnesyl-diphosphate diphosphate-lyase(alpha-farnesene-forming)
   Farnesyl diphosphate <=> alpha-Farnesene + Diphosphate  (cytosol)
   Genes: WP_001331783.1 or WCC_RS10890

4. Mevalonate Kinase (ATP) Cytosol
   ATP + (R)-mevalonate => (R)-5-phosphonatomevalonate(3-) + ADP + H+  (cytosol)
   Genes: WP_001219315.1 or WP_000559088.1